2702.499 (emmamglass/bacterialvaginosis_interactions): Propanoate metabolism
Organism: Gardnerella vaginalis
5 reactions and 6 genes.
The model file names no subsystems; reactions are grouped by the subsystem or pathway that their identifiers have in BiGG, VMH, KEGG or MetaCyc, so a group may be only a fragment of its pathway.
Identifiers like gvh:HMPREF9231_0976 are KEGG genes, often of other species, which seem to stand in for this genome's matching genes.

1. ATP:propanoate phosphotransferase, EC 2.7.2.1, 2.7.2.15
   Propionate + ATP <-> ADP + Propionyl phosphate  (cytosol)
   Genes: gvh:HMPREF9231_0976

2. PTAALT-RXN, EC 2.3.1.-, 2.3.1.222, 2.3.1.8
   Propionyl-CoA + Phosphate <-> Propionyl phosphate + CoA  (cytosol)
   Genes: gvh:HMPREF9231_0975

3. 2-Hydroxybutyrate:NAD+ oxidoreductase, EC 1.1.1.27
   2-Hydroxybutyrate + NAD <-> 2-Oxobutyrate + NADH + H+  (cytosol)
   Genes: gvg:HMPREF0421_20527 or gva:HMPREF0424_0663

4. 2-Oxobutanoate formate lyase, EC 2.3.1.-, 2.3.1.54
   CoA + 2-Oxobutyrate <-> Formate + Propionyl-CoA  (cytosol)
   Genes: gvg:HMPREF0421_20633

5. Propane-1,2-diol:NAD+ oxidoreductase, EC 1.1.1.77
   1,2-Propanediol + NAD <-> NADH + H+ + L-Lactaldehyde  (cytosol)
   Genes: gvh:HMPREF9231_0868